Transport, extracellular in Listeria monocytogenes
Subsystem of Listeria_monocytogenes_SLCC_2378 (opencobra/cobratoolbox), a genome-scale metabolic model of Listeria monocytogenes. It holds 145 reactions and 162 genes.

1. 1,2 diacylglycerol transport (extracellular to cytoplasm, n-C18:0)
   1,2-Diacyl-sn-glycerol (dioctadecanoyl, n-C18:0) [extracellular space] => 1,2-Diacyl-sn-glycerol (dioctadecanoyl, n-C18:0) [cytosol]

2. S-Propane-1,2-diol facilitated transport
   (S)-propane-1,2-diol [extracellular space] <=> (S)-propane-1,2-diol [cytosol]

3. acetaldehyde reversible transport
   acetaldehyde [extracellular space] <=> acetaldehyde [cytosol]

4. N-Acetyl-D-glucosamine transport via PEP:Pyr PTS
   N-acetyl-D-glucosamine [extracellular space] + Phosphoenolpyruvate [cytosol] => N-acetyl-D-glucosamine 6-phosphate(2-) [cytosol] + pyruvate [cytosol]
   Genes: 879088.6.peg.1028

5. R acetoin diffusion
   (R)-Acetoin [extracellular space] <=> (R)-Acetoin [cytosol]

6. acetate transporter
   acetate [extracellular space] <=> acetate [cytosol]

7. Adenosylcobalamin transport via ABC system
   H2O [cytosol] + ATP [cytosol] + Adenosylcobalamin [extracellular space] => H+ [cytosol] + phosphate [cytosol] + ADP [cytosol] + Adenosylcobalamin [cytosol]
   Genes: 879088.6.peg.1096

8. L-alanyl-L-aspartate transport via ABC system
   H2O [cytosol] + ATP [cytosol] + L-alanyl-L-aspartate [extracellular space] => H+ [cytosol] + phosphate [cytosol] + ADP [cytosol] + L-alanyl-L-aspartate [cytosol]
   Genes: 879088.6.peg.2227 or (879088.6.peg.155 or 879088.6.peg.170 or 879088.6.peg.2577 or 879088.6.peg.2230 or 879088.6.peg.2071) or 879088.6.peg.2226 or (879088.6.peg.292 or 879088.6.peg.2228 or 879088.6.peg.157)

9. L-alanyl-L-glutamine transport via ABC system
   H2O [cytosol] + ATP [cytosol] + L-alanyl-L-glutamine [extracellular space] => H+ [cytosol] + phosphate [cytosol] + ADP [cytosol] + L-alanyl-L-glutamine [cytosol]
   Genes: 879088.6.peg.2227 or (879088.6.peg.155 or 879088.6.peg.170 or 879088.6.peg.2577 or 879088.6.peg.2230 or 879088.6.peg.2071) or 879088.6.peg.2226 or (879088.6.peg.292 or 879088.6.peg.2228 or 879088.6.peg.157)

10. L-alanyl-L-glutamate transport via ABC system
   H2O [cytosol] + ATP [cytosol] + L-alanyl-L-glutamate [extracellular space] => H+ [cytosol] + phosphate [cytosol] + ADP [cytosol] + L-alanyl-L-glutamate [cytosol]
   Genes: 879088.6.peg.2227 or (879088.6.peg.155 or 879088.6.peg.170 or 879088.6.peg.2577 or 879088.6.peg.2230 or 879088.6.peg.2071) or 879088.6.peg.2226 or (879088.6.peg.292 or 879088.6.peg.2228 or 879088.6.peg.157)

11. L-alanylglycine transport via ABC system
   H2O [cytosol] + ATP [cytosol] + L-alanylglycine [extracellular space] => H+ [cytosol] + phosphate [cytosol] + ADP [cytosol] + L-alanylglycine [cytosol]
   Genes: 879088.6.peg.2227 or (879088.6.peg.155 or 879088.6.peg.170 or 879088.6.peg.2577 or 879088.6.peg.2230 or 879088.6.peg.2071) or 879088.6.peg.2226 or (879088.6.peg.292 or 879088.6.peg.2228 or 879088.6.peg.157)

12. L-alanyl-L-histidine transport via ABC system
   H2O [cytosol] + ATP [cytosol] + L-alanyl-L-histidine [extracellular space] => H+ [cytosol] + phosphate [cytosol] + ADP [cytosol] + L-alanyl-L-histidine [cytosol]
   Genes: 879088.6.peg.2227 or (879088.6.peg.155 or 879088.6.peg.170 or 879088.6.peg.2577 or 879088.6.peg.2230 or 879088.6.peg.2071) or 879088.6.peg.2226 or (879088.6.peg.292 or 879088.6.peg.2228 or 879088.6.peg.157)

13. L-alanyl-L-leucine transport via ABC system
   H2O [cytosol] + ATP [cytosol] + L-alanyl-L-leucine [extracellular space] => H+ [cytosol] + phosphate [cytosol] + ADP [cytosol] + L-alanyl-L-leucine [cytosol]
   Genes: 879088.6.peg.2227 or (879088.6.peg.155 or 879088.6.peg.170 or 879088.6.peg.2577 or 879088.6.peg.2230 or 879088.6.peg.2071) or 879088.6.peg.2226 or (879088.6.peg.292 or 879088.6.peg.2228 or 879088.6.peg.157)

14. L-alanyl-L-threonine transport via ABC system
   H2O [cytosol] + ATP [cytosol] + L-alanyl-L-threonine [extracellular space] => H+ [cytosol] + phosphate [cytosol] + ADP [cytosol] + L-alanyl-L-threonine [cytosol]
   Genes: 879088.6.peg.2227 or (879088.6.peg.155 or 879088.6.peg.170 or 879088.6.peg.2577 or 879088.6.peg.2230 or 879088.6.peg.2071) or 879088.6.peg.2226 or (879088.6.peg.292 or 879088.6.peg.2228 or 879088.6.peg.157)

15. L-alanine reversible transport via proton symport
   H+ [extracellular space] + L-alanine [extracellular space] <=> H+ [cytosol] + L-alanine [cytosol]

16. Allatoin transport in via proton symport
   H+ [extracellular space] + Allantoin [extracellular space] <=> H+ [cytosol] + Allantoin [cytosol]
   Genes: 879088.6.peg.488

17. arbutin transport via PEP:Pyr PTS
   Phosphoenolpyruvate [cytosol] + Arbutin [extracellular space] => Arbutin 6-phosphate [cytosol] + pyruvate [cytosol]
   Genes: (879088.6.peg.1742 or 879088.6.peg.31 or 879088.6.peg.2700 or 879088.6.peg.1061 or 879088.6.peg.2797) and 879088.6.peg.1028 and (879088.6.peg.31 or 879088.6.peg.1061 or 879088.6.peg.2797) and (879088.6.peg.31 or 879088.6.peg.1061 or 879088.6.peg.2797)

18. L-arabinose transport via ABC system, EC 3.6.3.17
   H2O [cytosol] + ATP [cytosol] + L-arabinose [extracellular space] => H+ [cytosol] + phosphate [cytosol] + L-arabinose [cytosol] + ADP [cytosol]
   Genes: 879088.6.peg.302 or (879088.6.peg.2027 and (879088.6.peg.2026 or 879088.6.peg.879) and (879088.6.peg.2028 or 879088.6.peg.880))

19. L-arganine reversible transport via proton symport
   H+ [extracellular space] + L-argininium(1+) [extracellular space] <=> H+ [cytosol] + L-argininium(1+) [cytosol]

20. arsenobetaine transport in via ABC system
   H2O [cytosol] + ATP [cytosol] + Arsenobetaine [extracellular space] => H+ [cytosol] + phosphate [cytosol] + ADP [cytosol] + Arsenobetaine [cytosol]
   Genes: (879088.6.peg.1042 or 879088.6.peg.1041 or 879088.6.peg.1443) and (879088.6.peg.1040 or 879088.6.peg.1442) and (879088.6.peg.1041 or 879088.6.peg.1443)

21. arsenobetaine transport in via proton symport
   H+ [extracellular space] + Arsenobetaine [extracellular space] <=> H+ [cytosol] + Arsenobetaine [cytosol]
   Genes: 879088.6.peg.2121

22. L-asparagine reversible transport via proton symport
   H+ [extracellular space] + L-asparagine [extracellular space] <=> H+ [cytosol] + L-asparagine [cytosol]

23. arsenite transport via diffusion
   arsenite [extracellular space] <=> arsenite [cytosol]
   Genes: 879088.6.peg.1321

24. Arsenate transport via permease
   arsenate [extracellular space] <=> arsenate [cytosol]
   Genes: 879088.6.peg.1321

25. L-aspartate reversible transport via proton symport
   H+ [extracellular space] + L-aspartate(1-) [extracellular space] <=> H+ [cytosol] + L-aspartate(1-) [cytosol]

26. Biotin transport via ABC system
   H2O [cytosol] + ATP [cytosol] + Biotin [extracellular space] => H+ [cytosol] + phosphate [cytosol] + ADP [cytosol] + Biotin [cytosol]
   Genes: 879088.6.peg.628

27. Butyrate transport via proton symport
   H+ [extracellular space] + butyrate [extracellular space] => H+ [cytosol] + butyrate [cytosol]

28. Calcium transport via proton antiport, irreversible
   H+ [cytosol] + calcium(2+) [extracellular space] => H+ [extracellular space] + calcium(2+) [cytosol]

29. Cob(1)alamin transport via ABC system, EC 3.6.3.33
   H2O [cytosol] + ATP [cytosol] + Cob(I)alamin [extracellular space] => H+ [cytosol] + phosphate [cytosol] + ADP [cytosol] + Cob(I)alamin [cytosol]
   Genes: 879088.6.peg.1096

30. Cob(II)alamin transport via ABC system
   H2O [cytosol] + ATP [cytosol] + Cob(II)alamin [extracellular space] => H+ [cytosol] + phosphate [cytosol] + ADP [cytosol] + Cob(II)alamin [cytosol]
   Genes: 879088.6.peg.1096

31. cadmium transport out via ABC system, EC 3.6.3.3, 3.6.3.46
   H2O [cytosol] + ATP [cytosol] + Cadmium [cytosol] => H+ [cytosol] + phosphate [cytosol] + ADP [cytosol] + Cadmium [extracellular space]
   Genes: 879088.6.peg.2277 or 879088.6.peg.1878 or 879088.6.peg.672

32. cadmium transport out via antiport, reversible
   H+ [extracellular space] + Cadmium [cytosol] + potassium [extracellular space] <=> H+ [cytosol] + Cadmium [extracellular space] + potassium [cytosol]
   Genes: 879088.6.peg.2584

33. potassium transport via uniport reversible (facilitated diffusion)
   potassium [extracellular space] <=> potassium [cytosol]
   Genes: 879088.6.peg.1038

34. potassium proton antiporter irreversible
   H+ [extracellular space] + potassium [cytosol] => H+ [cytosol] + potassium [extracellular space]
   Genes: 879088.6.peg.1018 or 879088.6.peg.1049

35. H+/K+ gastric/non-gastric P-ATPase and ABC ATPase, EC 3.6.3.10, 3.6.3.12
   H2O [cytosol] + ATP [cytosol] + potassium [extracellular space] => phosphate [cytosol] + ADP [cytosol] + H+ [extracellular space] + potassium [cytosol]
   Genes: 879088.6.peg.2697 or 879088.6.peg.2695 or 879088.6.peg.2696

36. Zinc transport out via antiport
   H+ [extracellular space] + potassium [extracellular space] + Zinc [cytosol] <=> H+ [cytosol] + potassium [cytosol] + Zinc [extracellular space]
   Genes: 879088.6.peg.2584

37. zinc transport via ABC system, EC 3.6.3.5
   H2O [cytosol] + ATP [cytosol] + Zinc [extracellular space] => H+ [cytosol] + phosphate [cytosol] + ADP [cytosol] + Zinc [cytosol]
   Genes: (879088.6.peg.172 or 879088.6.peg.1468) and (879088.6.peg.171 or 879088.6.peg.1695) and (879088.6.peg.173 or 879088.6.peg.1467)

38. cellobiose transport via PEPPyr PTS
   Phosphoenolpyruvate [cytosol] + cellobiose [extracellular space] => pyruvate [cytosol] + 6-Phospho-beta-D-glucosyl-(1,4)-D-glucose [cytosol]
   Genes: (879088.6.peg.2698 or 879088.6.peg.1743 or 879088.6.peg.1115 or 879088.6.peg.2787 or 879088.6.peg.392 or 879088.6.peg.938 or 879088.6.peg.324) or ((879088.6.peg.924 or 879088.6.peg.2699 or 879088.6.peg.2808 or 879088.6.peg.939 or 879088.6.peg.44 or 879088.6.peg.2723 or 879088.6.peg.2788 or 879088.6.peg.391 or 879088.6.peg.323) and (879088.6.peg.1742 or 879088.6.peg.940 or 879088.6.peg.2805 or 879088.6.peg.322 or 879088.6.peg.2790 or 879088.6.peg.2700 or 879088.6.peg.326))

39. L-cysteinylglycine transport via ABC system
   H2O [cytosol] + ATP [cytosol] + L-cysteinylglycine [extracellular space] => H+ [cytosol] + phosphate [cytosol] + ADP [cytosol] + L-cysteinylglycine [cytosol]
   Genes: 879088.6.peg.2227 or (879088.6.peg.155 or 879088.6.peg.170 or 879088.6.peg.2577 or 879088.6.peg.2230 or 879088.6.peg.2071) or 879088.6.peg.2226 or (879088.6.peg.292 or 879088.6.peg.2228 or 879088.6.peg.157)

40. choline transport via ABC system
   H2O [cytosol] + ATP [cytosol] + Choline [extracellular space] => H+ [cytosol] + phosphate [cytosol] + ADP [cytosol] + Choline [cytosol]
   Genes: 879088.6.peg.1448 and 879088.6.peg.1449 and 879088.6.peg.1446 and 879088.6.peg.1447

41. Choline ABC transport
   H2O [cytosol] + ATP [cytosol] + Choline sulfate [extracellular space] => H+ [cytosol] + phosphate [cytosol] + ADP [cytosol] + Choline sulfate [cytosol]
   Genes: 879088.6.peg.1448 and 879088.6.peg.1449 and 879088.6.peg.1446 and 879088.6.peg.1447

42. CO2 transporter via diffusion
   CO2 [extracellular space] <=> CO2 [cytosol]

43. cobalt transport in/out via permease (no H+)
   Co2+ [cytosol] <=> Co2+ [extracellular space]
   Genes: 879088.6.peg.589 or 879088.6.peg.1086 or 879088.6.peg.679

44. L-carnitine transport via ABC system
   H2O [cytosol] + ATP [cytosol] + L-Carnitine [extracellular space] => H+ [cytosol] + phosphate [cytosol] + ADP [cytosol] + L-Carnitine [cytosol]
   Genes: 879088.6.peg.1448 and 879088.6.peg.1449 and 879088.6.peg.1446 and 879088.6.peg.1447

45. cytosine transport in via proton symport
   H+ [extracellular space] + cytosine [extracellular space] => H+ [cytosol] + cytosine [cytosol]
   Genes: 879088.6.peg.488

46. Crotono-betaine ABC transport
   H2O [cytosol] + ATP [cytosol] + crotonobetaine [extracellular space] => H+ [cytosol] + phosphate [cytosol] + ADP [cytosol] + crotonobetaine [cytosol]
   Genes: (879088.6.peg.1042 or 879088.6.peg.1041 or 879088.6.peg.1443) and (879088.6.peg.1040 or 879088.6.peg.1442) and (879088.6.peg.1041 or 879088.6.peg.1443)

47. L-cysteine reversible transport via proton symport
   H+ [extracellular space] + L-cysteine [extracellular space] <=> H+ [cytosol] + L-cysteine [cytosol]

48. D-alanine transport via proton symport
   H+ [extracellular space] + D-alanine [extracellular space] <=> H+ [cytosol] + D-alanine [cytosol]
   Genes: (879088.6.peg.805) or 879088.6.peg.805

49. Fatty acid (dodecanoate) transport via facilitated irreversible diffusion
   laurate [extracellular space] <=> laurate [cytosol]

50. Dextrin uptake via ABC transporter
   H2O [cytosol] + ATP [cytosol] + Dextrin [extracellular space] => H+ [cytosol] + phosphate [cytosol] + ADP [cytosol] + Dextrin [cytosol]

51. d_Serine transport via proton symport
   H+ [extracellular space] + D-serine [extracellular space] <=> H+ [cytosol] + D-serine [cytosol]
   Genes: 879088.6.peg.805

52. Ethanolamine transport in via proton symport
   H+ [extracellular space] + etha [extracellular space] => H+ [cytosol] + Ethanolamine [cytosol]
   Genes: 879088.6.peg.1200

53. ethanol reversible transport
   ethanol [extracellular space] <=> ethanol [cytosol]

54. iron (II) transport via ABC system
   H2O [cytosol] + ATP [cytosol] + Fe2+ [extracellular space] => H+ [cytosol] + phosphate [cytosol] + ADP [cytosol] + Fe2+ [cytosol]
   Genes: 879088.6.peg.2134

55. iron (III) transport via ABC system, EC 3.6.3.30
   H2O [cytosol] + ATP [cytosol] + Fe3+ [extracellular space] => H+ [cytosol] + phosphate [cytosol] + ADP [cytosol] + Fe3+ [cytosol]

56. formate transport in via proton symport
   H+ [extracellular space] + Formate [extracellular space] <=> H+ [cytosol] + Formate [cytosol]
   Genes: 879088.6.peg.936 or 879088.6.peg.623

57. D-fructose transport via PEP:Pyr PTS
   Phosphoenolpyruvate [cytosol] + D-Fructose [extracellular space] => pyruvate [cytosol] + D-Fructose 1-phosphate [cytosol]
   Genes: 879088.6.peg.1028 and (879088.6.peg.2341 or 879088.6.peg.662) and (879088.6.peg.447 or 879088.6.peg.2755 or 879088.6.peg.663 or 879088.6.peg.2341 or 879088.6.peg.2167) and (879088.6.peg.2168 or 879088.6.peg.379 or 879088.6.peg.2341 or 879088.6.peg.446 or 879088.6.peg.661)

58. Galactitol transport via PEP:Pyr PTS
   Phosphoenolpyruvate [cytosol] + galactitol [extracellular space] => pyruvate [cytosol] + Galactitol 1-phosphate [cytosol]
   Genes: (879088.6.peg.2680 or 879088.6.peg.539 or 879088.6.peg.2125) and 879088.6.peg.1028 and (879088.6.peg.538 or 879088.6.peg.2681 or 879088.6.peg.2126) and (879088.6.peg.2127 or 879088.6.peg.534 or 879088.6.peg.2682)

59. D-glucosamine transport via PEP:Pyr PTS
   Phosphoenolpyruvate [cytosol] + D-Glucosamine [extracellular space] => pyruvate [cytosol] + D-Glucosamine 6-phosphate [cytosol]
   Genes: 879088.6.peg.1028

60. gbbtn[c] ABC transport
   H2O [cytosol] + ATP [cytosol] + gamma-butyrobetaine [extracellular space] => H+ [cytosol] + phosphate [cytosol] + ADP [cytosol] + gamma-butyrobetaine [cytosol]
   Genes: (879088.6.peg.1042 or 879088.6.peg.1041 or 879088.6.peg.1443) and (879088.6.peg.1040 or 879088.6.peg.1442) and (879088.6.peg.1041 or 879088.6.peg.1443)

61. Glycoaldehydye reversible transport
   glycolaldehyde [extracellular space] <=> glycolaldehyde [cytosol]

62. D-glucose transport via ABC system, EC 3.6.3.17
   H2O [cytosol] + ATP [cytosol] + D-glucose [extracellular space] => H+ [cytosol] + phosphate [cytosol] + ADP [cytosol] + D-glucose [cytosol]
   Genes: 879088.6.peg.302 or (879088.6.peg.2027 and (879088.6.peg.2026 or 879088.6.peg.879) and (879088.6.peg.2028 or 879088.6.peg.880))

63. D-glucose transport via PEP:Pyr PTS
   Phosphoenolpyruvate [cytosol] + D-glucose [extracellular space] => D-Glucose 6-phosphate [cytosol] + pyruvate [cytosol]
   Genes: (879088.6.peg.1028 and 879088.6.peg.1043) or (879088.6.peg.1043)

64. L-glutamine reversible transport via proton symport
   H+ [extracellular space] + L-glutamine [extracellular space] <=> H+ [cytosol] + L-glutamine [cytosol]

65. 4-aminobutyrate/glutamate antiport
   L-glutamate(1-) [extracellular space] + 4-Aminobutanoate [cytosol] <=> L-glutamate(1-) [cytosol] + 4-Aminobutanoate [extracellular space]
   Genes: 879088.6.peg.2370

66. Glycyl-L-asparagine transport via ABC system
   H2O [cytosol] + ATP [cytosol] + Glycyl-L-asparagine [extracellular space] => H+ [cytosol] + phosphate [cytosol] + ADP [cytosol] + Glycyl-L-asparagine [cytosol]
   Genes: 879088.6.peg.2227 or (879088.6.peg.155 or 879088.6.peg.170 or 879088.6.peg.2577 or 879088.6.peg.2230 or 879088.6.peg.2071) or 879088.6.peg.2226 or (879088.6.peg.292 or 879088.6.peg.2228 or 879088.6.peg.157)

67. Glycyl-L-aspartate transport via ABC system
   H2O [cytosol] + ATP [cytosol] + Glycyl-L-aspartate [extracellular space] => H+ [cytosol] + phosphate [cytosol] + ADP [cytosol] + Glycyl-L-aspartate [cytosol]
   Genes: 879088.6.peg.2227 or (879088.6.peg.155 or 879088.6.peg.170 or 879088.6.peg.2577 or 879088.6.peg.2230 or 879088.6.peg.2071) or 879088.6.peg.2226 or (879088.6.peg.292 or 879088.6.peg.2228 or 879088.6.peg.157)

68. Glycine betaine transport via ABC system
   H2O [cytosol] + ATP [cytosol] + glycine betaine [extracellular space] => H+ [cytosol] + phosphate [cytosol] + ADP [cytosol] + glycine betaine [cytosol]
   Genes: ((879088.6.peg.1042 or 879088.6.peg.1041 or 879088.6.peg.1443) and (879088.6.peg.1040 or 879088.6.peg.1442) and (879088.6.peg.1041 or 879088.6.peg.1443)) or (879088.6.peg.1040 or 879088.6.peg.1442)

69. Glycine betaine transport via proton symport, reversible
   H+ [extracellular space] + glycine betaine [extracellular space] <=> H+ [cytosol] + glycine betaine [cytosol]
   Genes: 879088.6.peg.2121

70. Gly-Cys ABC transporter
   H2O [cytosol] + ATP [cytosol] + Gly-Cys [extracellular space] => H+ [cytosol] + phosphate [cytosol] + ADP [cytosol] + Gly-Cys [cytosol]
   Genes: 879088.6.peg.2227 or (879088.6.peg.155 or 879088.6.peg.170 or 879088.6.peg.2577 or 879088.6.peg.2230 or 879088.6.peg.2071) or 879088.6.peg.2226 or (879088.6.peg.292 or 879088.6.peg.2228 or 879088.6.peg.157)

71. glycerol transport via channel
   Glycerol [cytosol] <=> Glycerol [extracellular space]
   Genes: 879088.6.peg.1180 or 879088.6.peg.1561

72. Glycyl-L-glutamine transport via ABC system
   H2O [cytosol] + ATP [cytosol] + Glycyl-L-glutamine [extracellular space] => H+ [cytosol] + phosphate [cytosol] + ADP [cytosol] + Glycyl-L-glutamine [cytosol]
   Genes: 879088.6.peg.2227 or (879088.6.peg.155 or 879088.6.peg.170 or 879088.6.peg.2577 or 879088.6.peg.2230 or 879088.6.peg.2071) or 879088.6.peg.2226 or (879088.6.peg.292 or 879088.6.peg.2228 or 879088.6.peg.157)

73. Glycyl-L-glutamate transport via ABC system
   H2O [cytosol] + ATP [cytosol] + Glycyl-L-glutamate [extracellular space] => H+ [cytosol] + phosphate [cytosol] + ADP [cytosol] + Glycyl-L-glutamate [cytosol]
   Genes: 879088.6.peg.2227 or (879088.6.peg.155 or 879088.6.peg.170 or 879088.6.peg.2577 or 879088.6.peg.2230 or 879088.6.peg.2071) or 879088.6.peg.2226 or (879088.6.peg.292 or 879088.6.peg.2228 or 879088.6.peg.157)

74. transport of Glycylleucine by the apical PEPT1 amino acid transporters across the brush border cells of the enterocytes of the intestine and renal cells
   H+ [extracellular space] + Glycylleucine [extracellular space] => H+ [cytosol] + Glycylleucine [cytosol]
   Genes: 879088.6.peg.2227 or (879088.6.peg.155 or 879088.6.peg.170 or 879088.6.peg.2577 or 879088.6.peg.2230 or 879088.6.peg.2071) or 879088.6.peg.2226 or (879088.6.peg.292 or 879088.6.peg.2228 or 879088.6.peg.157)

75. Glycyl-L-methionine transport via ABC system
   H2O [cytosol] + ATP [cytosol] + Glycyl-L-methionine [extracellular space] => H+ [cytosol] + phosphate [cytosol] + ADP [cytosol] + Glycyl-L-methionine [cytosol]
   Genes: 879088.6.peg.2227 or (879088.6.peg.155 or 879088.6.peg.170 or 879088.6.peg.2577 or 879088.6.peg.2230 or 879088.6.peg.2071) or 879088.6.peg.2226 or (879088.6.peg.292 or 879088.6.peg.2228 or 879088.6.peg.157)

76. Glycyl-L-phenylalanine transport via ABC system
   H2O [cytosol] + ATP [cytosol] + Glycylphenylalanine [extracellular space] => H+ [cytosol] + phosphate [cytosol] + ADP [cytosol] + Glycylphenylalanine [cytosol]
   Genes: 879088.6.peg.2227 or (879088.6.peg.155 or 879088.6.peg.170 or 879088.6.peg.2577 or 879088.6.peg.2230 or 879088.6.peg.2071) or 879088.6.peg.2226 or (879088.6.peg.292 or 879088.6.peg.2228 or 879088.6.peg.157)

77. Glycyl-L-proline transport via ABC system
   H2O [cytosol] + ATP [cytosol] + Glycylproline [extracellular space] => H+ [cytosol] + phosphate [cytosol] + ADP [cytosol] + Glycylproline [cytosol]
   Genes: 879088.6.peg.2227 or (879088.6.peg.155 or 879088.6.peg.170 or 879088.6.peg.2577 or 879088.6.peg.2230 or 879088.6.peg.2071) or 879088.6.peg.2226 or (879088.6.peg.292 or 879088.6.peg.2228 or 879088.6.peg.157)

78. Glycyl-L-tyrosine transport via ABC system
   H2O [cytosol] + ATP [cytosol] + Glycyl-L-tyrosine [extracellular space] => H+ [cytosol] + phosphate [cytosol] + ADP [cytosol] + Glycyl-L-tyrosine [cytosol]
   Genes: 879088.6.peg.2227 or (879088.6.peg.155 or 879088.6.peg.170 or 879088.6.peg.2577 or 879088.6.peg.2230 or 879088.6.peg.2071) or 879088.6.peg.2226 or (879088.6.peg.292 or 879088.6.peg.2228 or 879088.6.peg.157)

79. glycine reversible transport via proton symport
   H+ [extracellular space] + Glycine [extracellular space] <=> H+ [cytosol] + Glycine [cytosol]
   Genes: 879088.6.peg.805

80. H2O transport via diffusion
   H2O [extracellular space] <=> H2O [cytosol]

81. fatty acid transport via diffusion
   Hexadecanoate (n-C16:0) [extracellular space] <=> Hexadecanoate (n-C16:0) [cytosol]

82. Heme transport via ABC system, EC 3.6.3.41
   H2O [cytosol] + ATP [cytosol] + Protoheme [extracellular space] => H+ [cytosol] + phosphate [cytosol] + ADP [cytosol] + Protoheme [cytosol]

83. Mercury (Hg+2) ABC transporter
   H2O [cytosol] + ATP [cytosol] + Hg2+ [cytosol] => H+ [cytosol] + phosphate [cytosol] + ADP [cytosol] + Hg2+ [extracellular space]
   Genes: 879088.6.peg.2277 or 879088.6.peg.1878 or 879088.6.peg.672

84. L-histidine reversible transport via proton symport
   H+ [extracellular space] + L-histidine [extracellular space] <=> H+ [cytosol] + L-histidine [cytosol]

85. Hypoxanthine transport
   Hypoxanthine [extracellular space] <=> Hypoxanthine [cytosol]
   Genes: 879088.6.peg.2324

86. Indole-3-acetate transport in via proton symport reversible
   H+ [extracellular space] + indole-3-acetate [extracellular space] <=> H+ [cytosol] + indole-3-acetate [cytosol]

87. Isobutyrate transport via proton symport
   H+ [extracellular space] + Isobutyrate, 2-Methylpropanoate [extracellular space] <=> H+ [cytosol] + Isobutyrate, 2-Methylpropanoate [cytosol]

88. Isocaproate transport via proton symport
   H+ [extracellular space] + Isocaproate [extracellular space] <=> H+ [cytosol] + Isocaproate [cytosol]

89. Isovalerate transport via proton symport
   H+ [extracellular space] + Isovalerate, 3-Methylbutanoate [extracellular space] <=> H+ [cytosol] + Isovalerate, 3-Methylbutanoate [cytosol]

90. lactose transport via ABC system (import)
   H2O [cytosol] + ATP [cytosol] + Lactose [extracellular space] => H+ [cytosol] + phosphate [cytosol] + ADP [cytosol] + Lactose [cytosol]

91. L-leucine reversible transport via proton symport
   H+ [extracellular space] + L-leucine [extracellular space] <=> H+ [cytosol] + L-leucine [cytosol]

92. L-lysine reversible transport via proton symport
   H+ [extracellular space] + L-lysinium(1+) [extracellular space] <=> H+ [cytosol] + L-lysinium(1+) [cytosol]
   Genes: 879088.6.peg.817

93. L-lactate reversible transport via proton symport
   H+ [extracellular space] + (S)-lactate [extracellular space] <=> H+ [cytosol] + (S)-lactate [cytosol]

94. maltohexaose transport via ABC system
   H2O [cytosol] + ATP [cytosol] + Maltohexaose [extracellular space] => H+ [cytosol] + phosphate [cytosol] + ADP [cytosol] + Maltohexaose [cytosol]
   Genes: (879088.6.peg.272 or 879088.6.peg.2156) or (879088.6.peg.273 or 879088.6.peg.2155) or (879088.6.peg.2154 or 879088.6.peg.274)

95. Maltotriose transport via ABC system, EC 3.6.3
   H2O [cytosol] + ATP [cytosol] + maltotriose [extracellular space] => H+ [cytosol] + phosphate [cytosol] + ADP [cytosol] + maltotriose [cytosol]
   Genes: (879088.6.peg.273 or 879088.6.peg.2155) and (879088.6.peg.272 or 879088.6.peg.2156) and (879088.6.peg.2154 or 879088.6.peg.274)

96. maltose transport via ABC system, EC 3.6.3.19
   H2O [cytosol] + ATP [cytosol] + Maltose [extracellular space] => H+ [cytosol] + phosphate [cytosol] + ADP [cytosol] + Maltose [cytosol]
   Genes: ((879088.6.peg.273 or 879088.6.peg.2155) and (879088.6.peg.272 or 879088.6.peg.2156) and (879088.6.peg.2154 or 879088.6.peg.274)) or 879088.6.peg.302 or (879088.6.peg.2027 and (879088.6.peg.2026 or 879088.6.peg.879) and (879088.6.peg.2028 or 879088.6.peg.880))

97. maltose transport via PEP:Pyr PTS
   Phosphoenolpyruvate [cytosol] + Maltose [extracellular space] => pyruvate [cytosol] + Maltose 6-phosphate [cytosol]
   Genes: 879088.6.peg.1028

98. D-mannose transport via PEP:Pyr PTS
   Phosphoenolpyruvate [cytosol] + D-Mannose [extracellular space] => pyruvate [cytosol] + D-Mannose 6-phosphate [cytosol]
   Genes: (879088.6.peg.799 or 879088.6.peg.116 or 879088.6.peg.28 or 879088.6.peg.2019) or ((879088.6.peg.802 or 879088.6.peg.801 or 879088.6.peg.2021 or 879088.6.peg.114 or 879088.6.peg.26) and 879088.6.peg.1028 and (879088.6.peg.115 or 879088.6.peg.2020 or 879088.6.peg.27 or 879088.6.peg.800) and (879088.6.peg.802 or 879088.6.peg.114 or 879088.6.peg.2016 or 879088.6.peg.26))

99. L-methionyl-L-alanine transport via ABC system
   H2O [cytosol] + ATP [cytosol] + L-methionyl-L-alanine [extracellular space] => H+ [cytosol] + phosphate [cytosol] + ADP [cytosol] + L-methionyl-L-alanine [cytosol]
   Genes: 879088.6.peg.2227 or (879088.6.peg.155 or 879088.6.peg.170 or 879088.6.peg.2577 or 879088.6.peg.2230 or 879088.6.peg.2071) or 879088.6.peg.2226 or (879088.6.peg.292 or 879088.6.peg.2228 or 879088.6.peg.157)

100. D-methionine transport via ABC system
   H2O [cytosol] + ATP [cytosol] + D-Methionine [extracellular space] => H+ [cytosol] + phosphate [cytosol] + ADP [cytosol] + D-Methionine [cytosol]
   Genes: (879088.6.peg.2424 or 879088.6.peg.309) and (879088.6.peg.307 or 879088.6.peg.2425)

101. L-methionine S-oxide transport via ABC system
   H2O [cytosol] + ATP [cytosol] + L-Methionine Sulfoxide [extracellular space] => H+ [cytosol] + phosphate [cytosol] + ADP [cytosol] + L-Methionine Sulfoxide [cytosol]
   Genes: (879088.6.peg.2424 or 879088.6.peg.309) and (879088.6.peg.307 or 879088.6.peg.2425)

102. L-methionine-S-oxide reductase, reversible
   Reduced thioredoxin + L-Methionine Sulfoxide <=> H2O + Oxidized thioredoxin + L-methionine  (cytosol)
   Genes: 879088.6.peg.1885

103. L-methionine R-oxide transport via ABC system
   H2O [cytosol] + ATP [cytosol] + L-methionine-R-sulfoxide [extracellular space] => H+ [cytosol] + phosphate [cytosol] + ADP [cytosol] + L-methionine-R-sulfoxide [cytosol]
   Genes: (879088.6.peg.2424 or 879088.6.peg.309) and (879088.6.peg.307 or 879088.6.peg.2425)

104. L-methionine transport via ABC system
   H2O [cytosol] + ATP [cytosol] + L-methionine [extracellular space] => H+ [cytosol] + phosphate [cytosol] + ADP [cytosol] + L-methionine [cytosol]
   Genes: (879088.6.peg.2424 or 879088.6.peg.309) and (879088.6.peg.307 or 879088.6.peg.2425)

105. mannitol transport via PEP:Pyr PTS
   Phosphoenolpyruvate [cytosol] + D-Mannitol [extracellular space] => pyruvate [cytosol] + D-Mannitol 1-phosphate [cytosol]
   Genes: 879088.6.peg.2819 and 879088.6.peg.1028 and 879088.6.peg.2821 and 879088.6.peg.2821

106. manganese transport via ABC system, EC 3.6.3.35
   H2O [cytosol] + ATP [cytosol] + Mn2+ [extracellular space] => H+ [cytosol] + phosphate [cytosol] + ADP [cytosol] + Mn2+ [cytosol]
   Genes: 879088.6.peg.1874 and 879088.6.peg.1872 and 879088.6.peg.1873

107. manganese transport in via proton symport
   H+ [extracellular space] + Mn2+ [extracellular space] => H+ [cytosol] + Mn2+ [cytosol]
   Genes: 879088.6.peg.1445

108. Nicotinic acid transport by proton symport reversible
   H+ [cytosol] + Nicotinate [cytosol] <=> H+ [extracellular space] + Nicotinate [extracellular space]

109. sodium proton antiporter (H:NA is 1:1)
   H+ [extracellular space] + Sodium [cytosol] <=> H+ [cytosol] + Sodium [extracellular space]
   Genes: ((879088.6.peg.821 or 879088.6.peg.2359)) or (879088.6.peg.821 or 879088.6.peg.2359)

110. NH4tb
   Ammonium [extracellular space] <=> Ammonium [cytosol]
   Genes: 879088.6.peg.1538

111. nitrite transport in via proton symport, reversible
   H+ [extracellular space] + Nitrite [extracellular space] <=> H+ [cytosol] + Nitrite [cytosol]
   Genes: 879088.6.peg.623

112. o2 transport (diffusion)
   O2 [extracellular space] <=> O2 [cytosol]

113. fatty acid transport via diffusion
   octadecanoate (n-C18:0) [extracellular space] <=> octadecanoate (n-C18:0) [cytosol]

114. Lead (Pb+2) ABC transporter
   H2O [cytosol] + ATP [cytosol] + Lead [cytosol] => H+ [cytosol] + phosphate [cytosol] + ADP [cytosol] + Lead [extracellular space]
   Genes: 879088.6.peg.2277 or 879088.6.peg.1878 or 879088.6.peg.672

115. L-phenylalanine reversible transport via proton symport
   H+ [extracellular space] + L-phenylalanine [extracellular space] <=> H+ [cytosol] + L-phenylalanine [cytosol]

116. phosphate transport via ABC system, EC 3.6.3.27
   H2O [cytosol] + ATP [cytosol] + phosphate [extracellular space] => H+ [cytosol] + 2 phosphate [cytosol] + ADP [cytosol]
   Genes: (879088.6.peg.2504 or 879088.6.peg.2503) and 879088.6.peg.2506 and 879088.6.peg.2505 and 879088.6.peg.2507

117. PIt6b
   H+ [extracellular space] + phosphate [extracellular space] <=> H+ [cytosol] + phosphate [cytosol]
   Genes: 879088.6.peg.2319 or 879088.6.peg.428

118. PIt7ir
   3 Sodium [extracellular space] + phosphate [extracellular space] => phosphate [cytosol] + 3 Sodium [cytosol]
   Genes: 879088.6.peg.847

119. Diphosphate export via proton symport
   H+ [cytosol] + Diphosphate [cytosol] => H+ [extracellular space] + Diphosphate [extracellular space]
   Genes: 879088.6.peg.2319 or 879088.6.peg.428

120. L-proline reversible transport via proton symport
   H+ [extracellular space] + L-proline [extracellular space] <=> H+ [cytosol] + L-proline [cytosol]

121. Putrescine-ABC transport, EC 3.6.3.31
   H2O [cytosol] + ATP [cytosol] + Putrescine [extracellular space] => H+ [cytosol] + phosphate [cytosol] + ADP [cytosol] + Putrescine [cytosol]
   Genes: 879088.6.peg.825 and 879088.6.peg.827 and 879088.6.peg.826 and 879088.6.peg.828

122. Ubiquinone-8 uptake via ABC transporter
   H2O [cytosol] + ATP [cytosol] + Ubiquinone-8 [extracellular space] => H+ [cytosol] + phosphate [cytosol] + ADP [cytosol] + Ubiquinone-8 [cytosol]

123. riboflavin transport in via proton symport reversible
   H+ [extracellular space] + Riboflavin [extracellular space] <=> H+ [cytosol] + Riboflavin [cytosol]
   Genes: 879088.6.peg.1971

124. L-rhamnose transport via proton symport (2 per proton)
   H+ [extracellular space] + 2 L-Rhamnose [extracellular space] <=> H+ [cytosol] + 2 L-Rhamnose [cytosol]

125. salicin transport via PEP:Pyr PTS
   Phosphoenolpyruvate [cytosol] + Salicin [extracellular space] => Salicin 6-phosphate [cytosol] + pyruvate [cytosol]
   Genes: (879088.6.peg.1742 or 879088.6.peg.31 or 879088.6.peg.2700 or 879088.6.peg.1061 or 879088.6.peg.2797) and 879088.6.peg.1028 and (879088.6.peg.31 or 879088.6.peg.1061 or 879088.6.peg.2797) and (879088.6.peg.31 or 879088.6.peg.1061 or 879088.6.peg.2797)

126. D sorbitol transport via PEPPyr PTS
   Phosphoenolpyruvate [cytosol] + D-glucitol [extracellular space] => pyruvate [cytosol] + D-Sorbitol 6-phosphate [cytosol]
   Genes: 879088.6.peg.1028 and 879088.6.peg.572 and 879088.6.peg.573 and 879088.6.peg.574

127. L-serine reversible transport via proton symport
   H+ [extracellular space] + L-serine [extracellular space] <=> H+ [cytosol] + L-serine [cytosol]
   Genes: 879088.6.peg.805

128. sulfate transport in via proton symport
   H+ [extracellular space] + sulfate [extracellular space] <=> H+ [cytosol] + sulfate [cytosol]
   Genes: 879088.6.peg.555 or 879088.6.peg.918

129. spermidine transport via ABC system, EC 3.6.3.31
   H2O [cytosol] + ATP [cytosol] + Spermidine [extracellular space] => H+ [cytosol] + phosphate [cytosol] + ADP [cytosol] + Spermidine [cytosol]
   Genes: 879088.6.peg.825 and 879088.6.peg.827 and 879088.6.peg.826 and 879088.6.peg.828

130. succinate transport via proton symport
   H+ [extracellular space] + Succinate [extracellular space] <=> H+ [cytosol] + Succinate [cytosol]

131. sucrose transport via PEP:Pyr PTS
   Phosphoenolpyruvate [cytosol] + Sucrose [extracellular space] => pyruvate [cytosol] + Sucrose 6-phosphate [cytosol]
   Genes: 879088.6.peg.1028 and 879088.6.peg.1681 and 879088.6.peg.1681

132. Thiamine transport in via proton  antiport
   H+ [cytosol] + Thiamin [extracellular space] <=> H+ [extracellular space] + Thiamin [cytosol]
   Genes: 879088.6.peg.488

133. L-threonine reversible transport via proton symport
   H+ [extracellular space] + L-threonine [extracellular space] <=> H+ [cytosol] + L-threonine [cytosol]

134. trehalose transport via PEP:Pyr PTS, EC 2.7.1.69
   Phosphoenolpyruvate [cytosol] + Trehalose [extracellular space] => pyruvate [cytosol] + alpha,alpha-Trehalose 6-phosphate [cytosol]
   Genes: 879088.6.peg.1275 and 879088.6.peg.1028 and 879088.6.peg.1275

135. tetradecanoate (transport)
   tetradecanoate (n-C14:0) [extracellular space] <=> tetradecanoate (n-C14:0) [cytosol]

136. L-tyrosine reversible transport via proton symport
   H+ [extracellular space] + L-tyrosine [extracellular space] <=> H+ [cytosol] + L-tyrosine [cytosol]

137. uracil transport in via proton symport
   H+ [extracellular space] + uracil [extracellular space] => H+ [cytosol] + uracil [cytosol]
   Genes: 879088.6.peg.1864 or 879088.6.peg.488

138. Urea transport via facilitate diffusion
   Urea [extracellular space] <=> Urea [cytosol]

139. L-valine reversible transport via proton symport
   H+ [extracellular space] + L-valine [extracellular space] <=> H+ [cytosol] + L-valine [cytosol]

140. xanthine transport in via proton symport
   H+ [extracellular space] + Xanthine [extracellular space] => H+ [cytosol] + Xanthine [cytosol]
   Genes: 879088.6.peg.1909

141. Major Facilitator(MFS) TCDB:2.A.1.14.6
   Chloride [extracellular space] <=> Chloride [cytosol]

142. Copper transport via ABC system, EC 3.6.3.4
   H2O [cytosol] + ATP [cytosol] + Cu2+ [extracellular space] => H+ [cytosol] + phosphate [cytosol] + ADP [cytosol] + Cu2+ [cytosol]
   Genes: 879088.6.peg.2277 or 879088.6.peg.1878 or 879088.6.peg.672

143. Copper export via ATPase, EC 3.6.3, 3.6.3.4
   H2O [cytosol] + ATP [cytosol] + Cu2+ [cytosol] => H+ [cytosol] + phosphate [cytosol] + ADP [cytosol] + Cu2+ [extracellular space]
   Genes: 879088.6.peg.2277 or 879088.6.peg.1878 or 879088.6.peg.672

144. magnesium transport via ABC system, EC 3.6.3.2
   H2O [cytosol] + ATP [cytosol] + magnesium [extracellular space] => H+ [cytosol] + phosphate [cytosol] + ADP [cytosol] + magnesium [cytosol]

145. magnesium transport in/out via permease (no H+)
   magnesium [cytosol] <=> magnesium [extracellular space]
   Genes: 879088.6.peg.589 or 879088.6.peg.1086 or 879088.6.peg.679